# Cardiolipin Biosynthesis CL(i-14:0/i-14:0/i-16:0/a-21:0) (SMP0062476, PW063428)

Organism: Homo sapiens
Category: Disease

## Summary
Cardiolipin (CL) is an important component of the inner mitochondrial membrane where it constitutes about 20% of the total lipid composition. It is essential for the optimal function of numerous enzymes that are involved in mitochondrial energy metabolism. (Wikipedia) Cardiolipin biosynthesis occurs mainly in the mitochondria, but there also exists an alternative synthesis route for CDP-diacylglycerol that takes place in the endoplasmic reticulum. This second route may supplement this pathway. All membrane-localized enzymes are coloured dark green in the image. First, dihydroxyacetone phosphate (or glycerone phosphate) from glycolysis is used by the cytosolic enzyme glycerol-3-phosphate dehydrogenase [NAD(+)] to synthesize sn-glycerol 3-phosphate. Second, the mitochondrial outer membrane enzyme glycerol-3-phosphate acyltransferase esterifies an acyl-group to the sn-1 position of sn-glycerol 3-phosphate to form 1-acyl-sn-glycerol 3-phosphate (lysophosphatidic acid or LPA). Third, the enzyme 1-acyl-sn-glycerol-3-phosphate acyltransferase converts LPA into phosphatidic acid (PA or 1,2-diacyl-sn-glycerol 3-phosphate) by esterifying an acyl-group to the sn-2 position of the glycerol backbone. PA is then transferred to the inner mitochondrial membrane to continue cardiolipin synthesis. Fourth, magnesium-dependent phosphatidate cytidylyltransferase catalyzes the conversion of PA into CDP-diacylglycerol. Fifth, CDP-diacylglycerol--glycerol-3-phosphate 3-phosphatidyltransferase synthesizes phosphatidylglycerophosphate (PGP). Sixth, phosphatidylglycerophosphatase and protein-tyrosine phosphatase dephosphorylates PGP to form phosphatidylglycerol (PG). Last, cardiolipin synthase catalyzes the synthesis of cardiolipin by transferring a phosphatidyl group from a second CDP-diacylglycerol to PG. It requires a divalent metal cation cofactor. Newly synthesized cardiolipins undergo remodeling, a process carried out by the enzyme tafazzin. A mutated tafazzin gene disrupts this post-synthetic remodeling and causes Barth syndrome (BTHS), an X-linked human disease (PMID: 16973164). BTHS patients seem to lack acyl specificity and consequently, many potential cardiolipin species can exist (PMID: 16226238).

## Steps
1. NADH + Dihydroxyacetone phosphate + Hydrogen Ion => NAD + Glycerol 3-phosphate; catalyst: Glycerol-3-phosphate dehydrogenase [NAD(+)], cytoplasmic (GPD1)
2. Isotetradecanoyl-CoA + Glycerol 3-phosphate => Coenzyme A + LPA(i-14:0/0:0); catalyst: Glycerol-3-phosphate acyltransferase 1, mitochondrial (GPAM)
3. LPA(i-14:0/0:0) + Isotetradecanoyl-CoA => Coenzyme A + PA(i-14:0/i-14:0); catalyst: 1-acyl-sn-glycerol-3-phosphate acyltransferase epsilon (AGPAT5)
4. PA(i-14:0/i-14:0) + Cytidine triphosphate => CDP-DG(i-14:0/i-14:0) + Pyrophosphate; catalyst: Phosphatidate cytidylyltransferase 2 (CDS2); EC 2.7.7.41
5. CDP-DG(i-14:0/i-14:0) + Glycerol 3-phosphate => Cytidine monophosphate + PGP(i-14:0/i-14:0); catalyst: CDP-diacylglycerol--glycerol-3-phosphate 3-phosphatidyltransferase, mitochondrial (PGS1); EC 2.7.8.5
6. PGP(i-14:0/i-14:0) + Water => PG(i-14:0/i-14:0) + Phosphate; catalyst: Phosphatidylglycerophosphatase and protein-tyrosine phosphatase 1 (PTPMT1)
7. CDP-DG(i-16:0/a-21:0) + PG(i-14:0/i-14:0) => Cytidine monophosphate + CL(i-14:0/i-14:0/i-16:0/a-21:0); catalyst: Cardiolipin synthase (CRLS1)

## Linked pathways
Glycolysis via Dihydroxyacetone phosphate

## Proteins
Phosphatidate cytidylyltransferase 2 (CDS2, O95674); Cardiolipin synthase (CRLS1, Q9UJA2); CDP-diacylglycerol--glycerol-3-phosphate 3-phosphatidyltransferase, mitochondrial (PGS1, Q32NB8); Glycerol-3-phosphate acyltransferase 1, mitochondrial (GPAM, Q9HCL2); Glycerol-3-phosphate dehydrogenase [NAD(+)], cytoplasmic (GPD1, P21695); Phosphatidylglycerophosphatase and protein-tyrosine phosphatase 1 (PTPMT1, Q8WUK0); 1-acyl-sn-glycerol-3-phosphate acyltransferase epsilon (AGPAT5, Q9NUQ2)

## Metabolites
CDP-DG(i-14:0/i-14:0); CDP-DG(i-16:0/a-21:0); CL(i-14:0/i-14:0/i-16:0/a-21:0); Coenzyme A; Cytidine monophosphate; Cytidine triphosphate; Dihydroxyacetone phosphate; Glycerol 3-phosphate; Hydrogen Ion; Isotetradecanoyl-CoA; LPA(i-14:0/0:0); NAD; NADH; PA(i-14:0/i-14:0); PG(i-14:0/i-14:0); PGP(i-14:0/i-14:0); Phosphate; Pyrophosphate; Water

## References
PMID 16678169, PMID 21173190, PMID 22409430, PMID 18238778, PMID 16460752, PMID 24549054, PMID 7772607, PMID 14702039, PMID 17974005